superpathway of chorismate metabolism in an organism or community that the file does not name
Subsystem of M_xanthus_model_V5_5 (BondonMickael/M_xanthus-E_coli-Predation), a genome-scale metabolic model of an organism or community that the file does not name. It holds 3 reactions and 3 genes.
The model file names no subsystems; reactions are grouped by the subsystem or pathway that their identifiers have in BiGG, VMH, KEGG or MetaCyc, so a group may be only a fragment of its pathway.

1. 1,4-dihydroxy-2-naphthoate octaprenyltransferase, EC 2.5.1.74
   1-4-Dihydroxy-2-naphthoate + Farnesylfarnesylgeraniol -> 2-Demethylmenaquinol 8 + CO2 + PPi  (cytosol)
   Genes: MXAN_3530

2. S-adenosylmethione:2-demthylmenaquinole methyltransferase (menaquinone 8), EC 2.1.1.163
   2-Demethylmenaquinol 8 + S-Adenosyl-L-methionine <-> S-Adenosyl-homocysteine + H+ + Menaquinol 8  (cytosol)
   Genes: MXAN_3525

3. GTP 7,8-8,9-dihydrolase, EC 3.5.4.16
   GTP + H2O -> 7,8-Dihydroneopterin 3'-triphosphate + Formate  (cytosol)
   Genes: MXAN_2955

Genes: MXAN_3530, MXAN_2955, MXAN_3525